Cysteine Metabolism in Achromobacter
Subsystem of Ax_model_Jan_17_2025 (sDiegoMart/coralme), a genome-scale metabolic model of Achromobacter. It holds 13 reactions and 33 genes.

1. Sulfate adenyltransferase (SADT2), EC 2.7.7.4
   ATP + H2O + Sulfate + GTP -> Phosphate + GDP + Diphosphate + Adenosine 5'-phosphosulfate  (cytosol)
   Genes: 222.273.peg.1591 and 222.273.peg.1592

2. Adenylyl-sulfate kinase (ADSK), EC 2.7.1.25
   ATP + Adenosine 5'-phosphosulfate -> H+ + ADP + 3'-Phosphoadenylyl sulfate  (cytosol)

3. Phosphoadenylyl-sulfate reductase (thioredoxin) (PAPSR), EC 1.8.4.8
   3'-Phosphoadenylyl sulfate + Reduced thioredoxin -> 2 H+ + Sulfite + Oxidized thioredoxin + Adenosine 3',5'-bisphosphate  (cytosol)
   Genes: 222.273.peg.1590 and 222.273.peg.2061

4. 3',5'-bisphosphate nucleotidase (BPNT), EC 3.1.3.7, 3.1.3.97
   Adenosine 3',5'-bisphosphate + H2O -> Phosphate + AMP  (cytosol)

5. Sulfite reductase (NADPH2) (SULR), EC 1.8.1.2
   5 H+ + Sulfite + 3 NADPH -> Hydrogen sulfide + 3 NADP+ + 3 H2O  (cytosol)
   Genes: 222.273.peg.5631

6. Cysteine synthase (CYSS), EC 2.5.1.47, 2.5.1.65
   Hydrogen sulfide + O-Acetyl-L-serine -> Acetate + H+ + L-Cysteine  (cytosol)
   Genes: 222.273.peg.1572

7. Cysteine Desulfhydrase (CYSDS), EC 4.4.1.1, 4.4.1.28, 4.4.1.8
   L-Cysteine + H2O -> Ammonium + Hydrogen sulfide + Pyruvate  (cytosol)
   Genes: 222.273.peg.135 or 222.273.peg.2841 or 222.273.peg.2933 or 222.273.peg.6052

8. Cysteine transaminase (CYSTA), EC 2.6.1.1, 2.6.1.3
   2-Oxoglutarate + L-Cysteine -> L-Glutamate + Mercaptopyruvate  (cytosol)
   Genes: 222.273.peg.118 or 222.273.peg.646 or 222.273.peg.1143 or 222.273.peg.2332 or 222.273.peg.2736 or 222.273.peg.2835 or 222.273.peg.2836 or 222.273.peg.3388 or 222.273.peg.3394 or 222.273.peg.3846 or 222.273.peg.4120 or 222.273.peg.4244 or 222.273.peg.4564 or 222.273.peg.4565 or 222.273.peg.5722 or 222.273.peg.6063

9. 3-mercaptopyruvate sulfurtransferase (MCPST), EC 2.8.1.2
   Hydrogen cyanide + Mercaptopyruvate -> Thiocyanate + H+ + Pyruvate  (cytosol)
   Genes: 222.273.peg.1653

10. Phosphoadenylyl-sulfate reductase (glutaredoxin) (PAPSR2), EC 1.8.4.8
   Glutaredoxin (reduced) + 3'-Phosphoadenylyl sulfate -> 2 H+ + Sulfite + Adenosine 3',5'-bisphosphate + Glutaredoxin (oxidized)  (cytosol)
   Genes: (222.273.peg.1590 and 222.273.peg.5690) or (222.273.peg.5642 and 222.273.peg.1590)

11. Serine O-acetyltransferase (SERAT), EC 2.3.1.30
   L-Serine + Acetyl-CoA <-> O-Acetyl-L-serine + CoA  (cytosol)
   Genes: 222.273.peg.4340

12. Alanyl aminopeptidase (cys-gly) (AMPTASECG), EC 3.4.11.1, 3.4.11.2, 3.4.11.23
   Cys Gly + H2O -> L-Cysteine + Glycine  (cytosol)
   Genes: 222.273.peg.1422 or 222.273.peg.1740

13. D-cysteine desulfhydrase (CYSDDS), EC 4.4.1.15
   D-Cysteine + H2O -> Ammonium + Hydrogen sulfide + Pyruvate  (cytosol)
   Genes: 222.273.peg.1496

Genes: 222.273.peg.135, 222.273.peg.2841, 222.273.peg.2933, 222.273.peg.6052, 222.273.peg.1591, 222.273.peg.1592, 222.273.peg.4340, 222.273.peg.1572, 222.273.peg.1590, 222.273.peg.2061, 222.273.peg.5631, 222.273.peg.1653, 222.273.peg.1422, 222.273.peg.1740, 222.273.peg.5690, 222.273.peg.5642, 222.273.peg.1496, 222.273.peg.118, 222.273.peg.646, 222.273.peg.1143, 222.273.peg.2332, 222.273.peg.2736, 222.273.peg.2835, 222.273.peg.2836, 222.273.peg.3388, 222.273.peg.3394, 222.273.peg.3846, 222.273.peg.4120, 222.273.peg.4244, 222.273.peg.4564, 222.273.peg.4565, 222.273.peg.5722, 222.273.peg.6063